Cardiolipin Biosynthesis CL(i-15:0/21:0/22:0/25:0) (SMP0253187)

Organism: Homo sapiens
Category: Metabolite Pathway / Metabolic

Summary:
Cardiolipin (CL) is an important component of the inner mitochondrial membrane where it constitutes about 20% of the total lipid composition. It is essential for the optimal function of numerous enzymes that are involved in mitochondrial energy metabolism (Wikipedia). Cardiolipin biosynthesis occurs mainly in the mitochondria, but there also exists an alternative synthesis route for CDP-diacylglycerol that takes place in the endoplasmic reticulum. This second route may supplement this pathway. All membrane-localized enzymes are coloured dark green in the image. First, dihydroxyacetone phosphate (or glycerone phosphate) from glycolysis is used by the cytosolic enzyme glycerol-3-phosphate dehydrogenase [NAD(+)] to synthesize sn-glycerol 3-phosphate. Second, the mitochondrial outer membrane enzyme glycerol-3-phosphate acyltransferase esterifies an acyl-group to the sn-1 position of sn-glycerol 3-phosphate to form 1-acyl-sn-glycerol 3-phosphate (lysophosphatidic acid or LPA). Third, the enzyme 1-acyl-sn-glycerol-3-phosphate acyltransferase converts LPA into phosphatidic acid (PA or 1,2-diacyl-sn-glycerol 3-phosphate) by esterifying an acyl-group to the sn-2 position of the glycerol backbone. PA is then transferred to the inner mitochondrial membrane to continue cardiolipin synthesis. Fourth, magnesium-dependent phosphatidate cytidylyltransferase catalyzes the conversion of PA into CDP-diacylglycerol. Fifth, CDP-diacylglycerol--glycerol-3-phosphate 3-phosphatidyltransferase synthesizes phosphatidylglycerophosphate (PGP). Sixth, phosphatidylglycerophosphatase and protein-tyrosine phosphatase dephosphorylates PGP to form phosphatidylglycerol (PG). Last, cardiolipin synthase catalyzes the synthesis of cardiolipin by transferring a phosphatidyl group from a second CDP-diacylglycerol to PG. It requires a divalent metal cation cofactor.

References:
PMID 16678169, PMID 21173190, PMID 22409430, PMID 16460752, PMID 24549054, PMID 7772607, PMID 14702039, PMID 17974005